Propanoate metabolism in Streptococcus sanguinis SK49
Subsystem of AGORA2 Streptococcus sanguinis SK49, a genome-scale metabolic model of Streptococcus sanguinis SK49, version 2.01. It holds 9 reactions and 14 genes.

reaction | equation | compartment | EC | gene rule | PMID
2-Hydroxybutyrate:NAD+ Oxidoreductase | 2-Hydroxybutyrate + Nicotinamide adenine dinucleotide <=> 2-Oxobutanoate + proton + Nicotinamide adenine dinucleotide - reduced | cytosol | 1.1.1.27 | WP_002933678.1 or HMPREF9380_RS04880 | -
2-Oxobutanoate formate lyase | 2-Oxobutanoate + Coenzyme A => Formate + Propanoyl-CoA | cytosol | 2.3.1.54 | HMPREF9380_RS09350 or HMPREF9380_RS01220 | -
Propanoyl-CoA:acetyl-CoA C-acyltransferase | choloyl-CoA(4-) + Propanoyl-CoA <=> 3alpha,7alpha,12alpha-trihydroxy-24-oxo-5beta-cholestan-26-oyl-CoA(4-) + Coenzyme A | cytosol | - | HMPREF9380_RS0111140 | -
Phosphate acetyltransferase | hydrogenphosphate + Propanoyl-CoA => Coenzyme A + Propanoyl phosphate | cytosol | 2.3.1.8 | HMPREF9380_RS04810 or WP_002933694.1 | -
Propionate kinase | ADP + Propanoyl phosphate <=> ATP + Propionate | cytosol | 2.7.2.1 | WP_004193736.1 or HMPREF9380_RS00735 | -
S 2 Methyl 3 oxopropanoyl CoA pyruvate carboxyltransferase | (S)-methylmalonyl-CoA(5-) + Pyruvate <=> Oxaloacetate + Propanoyl-CoA | cytosol | - | WP_002917113.1 or HMPREF9380_RS05365 | -
Malonyl CoA pyruvate carboxytransferase | Malonyl-CoA + Pyruvate <=> Acetyl-CoA + Oxaloacetate | cytosol | - | WP_002917113.1 or HMPREF9380_RS05365 | -
ATP:branched-chain-fatty-acid 1-phosphotransferase | ATP + proton + Isobutyrate, 2-Methylpropanoate <=> 2-Methylpropanoyl phosphate + ADP | cytosol | - | WP_004193289.1 | -
3-Oxopropanoate:NADP+ oxidoreductase (decarboxylating, CoA-acetylating) | Coenzyme A + 3-oxopropanoate + Nicotinamide adenine dinucleotide phosphate <=> proton + Malonyl-CoA + Nicotinamide adenine dinucleotide phosphate - reduced | cytosol | - | HMPREF9380_RS04755 or WP_002933717.1 | -

Genes: WP_002933678.1, HMPREF9380_RS04880, WP_004193289.1, WP_002917113.1, HMPREF9380_RS05365, HMPREF9380_RS04755, WP_002933717.1, HMPREF9380_RS09350, HMPREF9380_RS01220, WP_004193736.1, HMPREF9380_RS00735, HMPREF9380_RS0111140, HMPREF9380_RS04810, WP_002933694.1